Cholesterol metabolism in an organism or community that the file does not name
Subsystem of CfelisWinnie (maureencarey/paradigm), a genome-scale metabolic model of an organism or community that the file does not name. It holds 5 reactions and 3 genes.
The model file names no subsystems; reactions are grouped by the subsystem or pathway that their identifiers have in BiGG, VMH, KEGG or MetaCyc, so a group may be only a fragment of its pathway.

1. Cytochrome P450 lanosterol 14 alpha demethylase  NADP
   2 H+ + Lanosterol + 3 NADPH + 3 O2 => 4 4 dimethylcholesta 8 14 24 trienol + Formate + 4 H2O + 3 NADP+  (cytosol)
   Genes: CF000777.mRNA-p1
   MetaNetX MNXR101115

2. Farnesyltranstransferase, EC 2.5.1.29
   Farnesyl diphosphate + Isopentenyl diphosphate => Geranylgeranyl diphosphate + Diphosphate  (cytosol)
   Genes: CF004034.mRNA-p1
   Rhea 17655, 17656; KEGG R02061; MetaNetX MNXR99650

3. 5alpha-cholest-7-en-3beta-ol delta7-delta8-isomerase, EC 5.3.3.5
   5alpha-cholest-8-en-3beta-ol => 5alpha-Cholest-7-en-3beta-ol  (cytosol)
   Genes: CF002125.mRNA-p1
   MetaNetX MNXR96687

4. Delta8,24-cholestadien-3beta-ol delta7-delta8-isomerase, EC 5.3.3.5
   Zymosterol => 5alpha-Cholesta-7,24-dien-3beta-ol  (cytosol)
   Genes: CF002125.mRNA-p1
   MetaNetX MNXR96689

5. Squalene monooxygenase, EC 1.14.99.7, 1.14.14.17
   H+ + NADPH + O2 + Squalene => S Squalene 2 3 epoxide + H2O + NADP+  (cytosol)
   KEGG R02874; MetaNetX MNXR104447

Genes: CF000777.mRNA-p1, CF004034.mRNA-p1, CF002125.mRNA-p1